A KEGG organism pathway
Organism: Streptococcus pyogenes MGAS8232 (serotype M18) (Prokaryotes > Bacteria > Bacilli > Streptococcus)
Projected from a reference pathway through KEGG orthologs, so not all of it need apply to this organism.

Reactions
- UDP-N-acetyl-alpha-D-glucosamine => UDP-N-acetyl-3-(1-carboxyvinyl)-D-glucosamine. Phosphoenolpyruvate + UDP-N-acetyl-alpha-D-glucosamine <=> UDP-N-acetyl-3-(1-carboxyvinyl)-D-glucosamine + Orthophosphate (R00660, EC 2.5.1.7). Catalysed by UDP-N-acetylglucosamine 1-carboxyvinyltransferase: murA (spyM18_1371), murA (spyM18_0821).
- UDP-N-acetyl-3-(1-carboxyvinyl)-D-glucosamine => UDP-N-acetylmuramate. UDP-N-acetylmuramate + NAD+ <=> UDP-N-acetyl-3-(1-carboxyvinyl)-D-glucosamine + NADH + H+ (R03191, EC 1.3.1.98). Catalysed by UDP-N-acetylmuramate dehydrogenase: murB (spyM18_1063).
- UDP-N-acetylmuramate => UDP-N-acetylmuramoyl-L-alanine. ATP + UDP-N-acetylmuramate + L-Alanine <=> ADP + Orthophosphate + UDP-N-acetylmuramoyl-L-alanine (R03193, EC 6.3.2.8). Catalysed by UDP-N-acetylmuramate--alanine ligase: spyM18_0398.
- UDP-N-acetylmuramoyl-L-alanine => UDP-N-acetylmuramoyl-L-alanyl-D-glutamate. ATP + UDP-N-acetylmuramoyl-L-alanine + D-Glutamate <=> ADP + Orthophosphate + UDP-N-acetylmuramoyl-L-alanyl-D-glutamate (R02783, EC 6.3.2.9). Catalysed by UDP-N-acetylmuramoylalanine--D-glutamate ligase: murD (spyM18_1542).
- UDP-N-acetylmuramoyl-L-alanyl-D-glutamate => UDP-N-acetylmuramoyl-L-alanyl-gamma-D-glutamyl-L-lysine. ATP + UDP-N-acetylmuramoyl-L-alanyl-D-glutamate + L-Lysine <=> ADP + Orthophosphate + UDP-N-acetylmuramoyl-L-alanyl-gamma-D-glutamyl-L-lysine (R02786, EC 6.3.2.7). Catalysed by UDP-N-acetylmuramoyl-L-alanyl-D-glutamate-L-lysine ligase: murE (spyM18_0440).
- UDP-N-acetylmuramoyl-L-alanyl-gamma-D-glutamyl-L-lysine + D-Alanyl-D-alanine => UDPMurNAc(oyl-L-Ala-D-gamma-Glu-L-Lys-D-Ala-D-Ala). ATP + UDP-N-acetylmuramoyl-L-alanyl-gamma-D-glutamyl-L-lysine + D-Alanyl-D-alanine <=> ADP + Orthophosphate + UDPMurNAc(oyl-L-Ala-D-gamma-Glu-L-Lys-D-Ala-D-Ala) (R04573, EC 6.3.2.10). Catalysed by UDP-N-acetylmuramoyl-tripeptide--D-alanyl-D-alanine ligase: spyM18_1429.
- UDPMurNAc(oyl-L-Ala-D-gamma-Glu-L-Lys-D-Ala-D-Ala) + di-trans,poly-cis-Undecaprenyl phosphate => MurAc(oyl-L-Ala-D-gamma-Glu-L-Lys-D-Ala-D-Ala)-diphospho-undecaprenol. UDPMurNAc(oyl-L-Ala-D-gamma-Glu-L-Lys-D-Ala-D-Ala) + di-trans,poly-cis-Undecaprenyl phosphate <=> UMP + MurAc(oyl-L-Ala-D-gamma-Glu-L-Lys-D-Ala-D-Ala)-diphospho-undecaprenol (R05629, EC 2.7.8.13). Catalysed by phospho-N-acetylmuramoyl-pentapeptide-transferase: spyM18_1673.
- MurAc(oyl-L-Ala-D-gamma-Glu-L-Lys-D-Ala-D-Ala)-diphospho-undecaprenol => Undecaprenyl-diphospho-N-acetylmuramoyl-(N-acetylglucosamine)-L-alanyl-gamma-D-glutamyl-L-lysyl-D-alanyl-D-alanine. MurAc(oyl-L-Ala-D-gamma-Glu-L-Lys-D-Ala-D-Ala)-diphospho-undecaprenol + UDP-N-acetyl-alpha-D-glucosamine <=> Undecaprenyl-diphospho-N-acetylmuramoyl-(N-acetylglucosamine)-L-alanyl-gamma-D-glutamyl-L-lysyl-D-alanyl-D-alanine + UDP (R05662, EC 2.4.1.227). Catalysed by UDP-N-acetylglucosamine--N-acetylmuramyl-(pentapeptide) pyrophosphoryl-undecaprenol N-acetylglucosamine transferase: murG (spyM18_1541).
- Undecaprenyl-diphospho-N-acetylmuramoyl-(N-acetylglucosamine)-L-alanyl-gamma-D-glutamyl-L-lysyl-D-alanyl-D-alanine => Undecaprenyl-diphospho-N-acetylmuramoyl-(N-acetylglucosamine)-L-alanyl-D-isoglutaminyl-L-lysyl-D-alanyl-D-alanine. ATP + Undecaprenyl-diphospho-N-acetylmuramoyl-(N-acetylglucosamine)-L-alanyl-gamma-D-glutamyl-L-lysyl-D-alanyl-D-alanine + Ammonia <=> ADP + Orthophosphate + Undecaprenyl-diphospho-N-acetylmuramoyl-(N-acetylglucosamine)-L-alanyl-D-isoglutaminyl-L-lysyl-D-alanyl-D-alanine (R05030, EC 6.3.5.13). Catalysed by lipid II isoglutaminyl synthase (glutamine-hydrolysing): spyM18_1016; lipid II isoglutaminyl synthase (glutamine-hydrolysing): spyM18_1017.
- Undecaprenyl-diphospho-N-acetylmuramoyl-(N-acetylglucosamine)-L-alanyl-gamma-D-glutamyl-L-lysyl-D-alanyl-D-alanine => Undecaprenyl-diphospho-N-acetylmuramoyl-(N-acetylglucosamine)-L-alanyl-gamma-D-glutamyl-L-lysyl-(L-alanyl)-D-alanyl-D-alanine. L-Alanyl-tRNA + Undecaprenyl-diphospho-N-acetylmuramoyl-(N-acetylglucosamine)-L-alanyl-gamma-D-glutamyl-L-lysyl-D-alanyl-D-alanine <=> tRNA(Ala) + Undecaprenyl-diphospho-N-acetylmuramoyl-(N-acetylglucosamine)-L-alanyl-gamma-D-glutamyl-L-lysyl-(L-alanyl)-D-alanyl-D-alanine (R08779, EC 2.3.2.10). Catalysed by serine/alanine adding enzyme: spyM18_1156, femB (spyM18_0683).
- Undecaprenyl-diphospho-N-acetylmuramoyl-(N-acetylglucosamine)-L-alanyl-gamma-D-glutamyl-L-lysyl-(L-alanyl)-D-alanyl-D-alanine => Undecaprenyl-diphospho-N-acetylmuramoyl-(N-acetylglucosamine)-L-alanyl-gamma-D-glutamyl-L-lysyl-(L-alanyl-L-alanyl)-D-alanyl-D-alanine. L-Alanyl-tRNA + Undecaprenyl-diphospho-N-acetylmuramoyl-(N-acetylglucosamine)-L-alanyl-gamma-D-glutamyl-L-lysyl-(L-alanyl)-D-alanyl-D-alanine <=> tRNA(Ala) + Undecaprenyl-diphospho-N-acetylmuramoyl-(N-acetylglucosamine)-L-alanyl-gamma-D-glutamyl-L-lysyl-(L-alanyl-L-alanyl)-D-alanyl-D-alanine (R08780, EC 2.3.2.-). Catalysed by alanine adding enzyme: femA (spyM18_0682).
- UDP-N-acetylmuramoyl-L-alanyl-gamma-D-glutamyl-meso-2,6-diaminopimelate + D-Alanyl-D-alanine => UDP-N-acetylmuramoyl-L-alanyl-D-glutamyl-6-carboxy-L-lysyl-D-alanyl-D-alanine. ATP + UDP-N-acetylmuramoyl-L-alanyl-gamma-D-glutamyl-meso-2,6-diaminopimelate + D-Alanyl-D-alanine <=> ADP + Orthophosphate + UDP-N-acetylmuramoyl-L-alanyl-D-glutamyl-6-carboxy-L-lysyl-D-alanyl-D-alanine (R04617, EC 6.3.2.10). Catalysed by UDP-N-acetylmuramoyl-tripeptide--D-alanyl-D-alanine ligase: spyM18_1429.
- UDP-N-acetylmuramoyl-L-alanyl-D-glutamyl-6-carboxy-L-lysyl-D-alanyl-D-alanine + di-trans,poly-cis-Undecaprenyl phosphate => Undecaprenyl-diphospho-N-acetylmuramoyl-L-alanyl-D-glutamyl-meso-2,6-diaminopimeloyl-D-alanyl-D-alanine. UDP-N-acetylmuramoyl-L-alanyl-D-glutamyl-6-carboxy-L-lysyl-D-alanyl-D-alanine + di-trans,poly-cis-Undecaprenyl phosphate <=> UMP + Undecaprenyl-diphospho-N-acetylmuramoyl-L-alanyl-D-glutamyl-meso-2,6-diaminopimeloyl-D-alanyl-D-alanine (R05630, EC 2.7.8.13). Catalysed by phospho-N-acetylmuramoyl-pentapeptide-transferase: spyM18_1673.
- Undecaprenyl-diphospho-N-acetylmuramoyl-L-alanyl-D-glutamyl-meso-2,6-diaminopimeloyl-D-alanyl-D-alanine => Undecaprenyl-diphospho-N-acetylmuramoyl-(N-acetylglucosamine)-L-alanyl-D-glutamyl-meso-2,6-diaminopimeloyl-D-alanyl-D-alanine. Undecaprenyl-diphospho-N-acetylmuramoyl-L-alanyl-D-glutamyl-meso-2,6-diaminopimeloyl-D-alanyl-D-alanine + UDP-N-acetyl-alpha-D-glucosamine <=> Undecaprenyl-diphospho-N-acetylmuramoyl-(N-acetylglucosamine)-L-alanyl-D-glutamyl-meso-2,6-diaminopimeloyl-D-alanyl-D-alanine + UDP (R05032, EC 2.4.1.227). Catalysed by UDP-N-acetylglucosamine--N-acetylmuramyl-(pentapeptide) pyrophosphoryl-undecaprenol N-acetylglucosamine transferase: murG.
- UDP-N-acetyl-3-(1-carboxyvinyl)-D-glucosamine => UDP-N-acetylmuramate. UDP-N-acetylmuramate + NADP+ <=> UDP-N-acetyl-3-(1-carboxyvinyl)-D-glucosamine + NADPH + H+ (R03192, EC 1.3.1.98). Catalysed by UDP-N-acetylmuramate dehydrogenase: murB.
- D-Alanine <=> D-Alanyl-D-alanine. ATP + 2 D-Alanine <=> ADP + Orthophosphate + D-Alanyl-D-alanine (R01150, EC 6.3.2.4). Catalysed by D-alanine-D-alanine ligase: spyM18_1431.
- di-trans,poly-cis-Undecaprenol => di-trans,poly-cis-Undecaprenyl phosphate. ATP + di-trans,poly-cis-Undecaprenol <=> ADP + di-trans,poly-cis-Undecaprenyl phosphate (R05626, EC 2.7.1.66). Catalysed by undecaprenol kinase: spyM18_0516.
- trans,trans-Farnesyl diphosphate => di-trans,poly-cis-Undecaprenyl diphosphate. trans,trans-Farnesyl diphosphate + 8 Isopentenyl diphosphate <=> di-trans,poly-cis-Undecaprenyl diphosphate + 8 Diphosphate (R06447, EC 2.5.1.31). Catalysed by undecaprenyl diphosphate synthase: uppS (spyM18_2033).
- di-trans,poly-cis-Undecaprenyl diphosphate => di-trans,poly-cis-Undecaprenyl phosphate. di-trans,poly-cis-Undecaprenyl diphosphate + H2O <=> di-trans,poly-cis-Undecaprenyl phosphate + Orthophosphate (R05627, EC 3.6.1.27). Catalysed by undecaprenyl-diphosphatase: spyM18_0268; undecaprenyl-diphosphatase: spyM18_0428.

Other genes on the map
- spyM18_1661: putative penicillin-binding protein 1a [K05366; EC 2.4.99.28, 3.4.16.4]
- spyM18_2120: penicillin-binding protein 2a [K12555; EC 2.4.99.28, 3.4.16.4]
- spyM18_1051: putative D,D-carboxypeptidase, penicillin-binding protein [K07258; EC 3.4.16.4]
- dacA (spyM18_0280): putative penicillin-binding protein [K07258; EC 3.4.16.4]
- spyM18_1835: putative D,D-carboxypeptidase [K07260; EC 3.4.17.14]
- pbp (spyM18_0098): putative penicillin-binding protein 1b [K03693]
- spyM18_1674: putative penicillin binding protein [K12556]

Name of this pathway: Peptidoglycan biosynthesis - Streptococcus pyogenes MGAS8232 (serotype M18)
KEGG pathway spm00550
Class: Metabolism > Glycan biosynthesis and metabolism
